Cardiolipin Biosynthesis CL(i-14:0/i-14:0/i-22:0/a-17:0) (SMP0062582, PW063534)

Organism: Homo sapiens
Category: Disease

Description:
Cardiolipin (CL) is an important component of the inner mitochondrial membrane where it constitutes about 20% of the total lipid composition. It is essential for the optimal function of numerous enzymes that are involved in mitochondrial energy metabolism. (Wikipedia) Cardiolipin biosynthesis occurs mainly in the mitochondria, but there also exists an alternative synthesis route for CDP-diacylglycerol that takes place in the endoplasmic reticulum. This second route may supplement this pathway. All membrane-localized enzymes are coloured dark green in the image. First, dihydroxyacetone phosphate (or glycerone phosphate) from glycolysis is used by the cytosolic enzyme glycerol-3-phosphate dehydrogenase [NAD(+)] to synthesize sn-glycerol 3-phosphate. Second, the mitochondrial outer membrane enzyme glycerol-3-phosphate acyltransferase esterifies an acyl-group to the sn-1 position of sn-glycerol 3-phosphate to form 1-acyl-sn-glycerol 3-phosphate (lysophosphatidic acid or LPA). Third, the enzyme 1-acyl-sn-glycerol-3-phosphate acyltransferase converts LPA into phosphatidic acid (PA or 1,2-diacyl-sn-glycerol 3-phosphate) by esterifying an acyl-group to the sn-2 position of the glycerol backbone. PA is then transferred to the inner mitochondrial membrane to continue cardiolipin synthesis. Fourth, magnesium-dependent phosphatidate cytidylyltransferase catalyzes the conversion of PA into CDP-diacylglycerol. Fifth, CDP-diacylglycerol--glycerol-3-phosphate 3-phosphatidyltransferase synthesizes phosphatidylglycerophosphate (PGP). Sixth, phosphatidylglycerophosphatase and protein-tyrosine phosphatase dephosphorylates PGP to form phosphatidylglycerol (PG). Last, cardiolipin synthase catalyzes the synthesis of cardiolipin by transferring a phosphatidyl group from a second CDP-diacylglycerol to PG. It requires a divalent metal cation cofactor. Newly synthesized cardiolipins undergo remodeling, a process carried out by the enzyme tafazzin. A mutated tafazzin gene disrupts this post-synthetic remodeling and causes Barth syndrome (BTHS), an X-linked human disease (PMID: 16973164). BTHS patients seem to lack acyl specificity and consequently, many potential cardiolipin species can exist (PMID: 16226238).

Reactions:
1. NADH + Dihydroxyacetone phosphate + Hydrogen Ion => NAD + Glycerol 3-phosphate; catalysed by Glycerol-3-phosphate dehydrogenase [NAD(+)], cytoplasmic (GPD1)
2. Isotetradecanoyl-CoA + Glycerol 3-phosphate => Coenzyme A + LPA(i-14:0/0:0); catalysed by Glycerol-3-phosphate acyltransferase 1, mitochondrial (GPAM)
3. LPA(i-14:0/0:0) + Isotetradecanoyl-CoA => Coenzyme A + PA(i-14:0/i-14:0); catalysed by 1-acyl-sn-glycerol-3-phosphate acyltransferase epsilon (AGPAT5)
4. PA(i-14:0/i-14:0) + Cytidine triphosphate => CDP-DG(i-14:0/i-14:0) + Pyrophosphate; catalysed by Phosphatidate cytidylyltransferase 2 (CDS2); EC 2.7.7.41
5. CDP-DG(i-14:0/i-14:0) + Glycerol 3-phosphate => Cytidine monophosphate + PGP(i-14:0/i-14:0); catalysed by CDP-diacylglycerol--glycerol-3-phosphate 3-phosphatidyltransferase, mitochondrial (PGS1); EC 2.7.8.5
6. PGP(i-14:0/i-14:0) + Water => PG(i-14:0/i-14:0) + Phosphate; catalysed by Phosphatidylglycerophosphatase and protein-tyrosine phosphatase 1 (PTPMT1)
7. PG(i-14:0/i-14:0) + CDP-DG(i-22:0/a-17:0) => Cytidine monophosphate + CL(i-14:0/i-14:0/i-22:0/a-17:0); catalysed by Cardiolipin synthase (CRLS1)

Linked pathways:
Glycolysis via Dihydroxyacetone phosphate

Proteins:
Phosphatidate cytidylyltransferase 2 (CDS2, O95674); Cardiolipin synthase (CRLS1, Q9UJA2); CDP-diacylglycerol--glycerol-3-phosphate 3-phosphatidyltransferase, mitochondrial (PGS1, Q32NB8); Glycerol-3-phosphate acyltransferase 1, mitochondrial (GPAM, Q9HCL2); Glycerol-3-phosphate dehydrogenase [NAD(+)], cytoplasmic (GPD1, P21695); Phosphatidylglycerophosphatase and protein-tyrosine phosphatase 1 (PTPMT1, Q8WUK0); 1-acyl-sn-glycerol-3-phosphate acyltransferase epsilon (AGPAT5, Q9NUQ2)

Metabolites:
CDP-DG(i-14:0/i-14:0); CDP-DG(i-22:0/a-17:0); CL(i-14:0/i-14:0/i-22:0/a-17:0); Coenzyme A; Cytidine monophosphate; Cytidine triphosphate; Dihydroxyacetone phosphate; Glycerol 3-phosphate; Hydrogen Ion; Isotetradecanoyl-CoA; LPA(i-14:0/0:0); NAD; NADH; PA(i-14:0/i-14:0); PG(i-14:0/i-14:0); PGP(i-14:0/i-14:0); Phosphate; Pyrophosphate; Water

References:
PMID 16678169, PMID 21173190, PMID 22409430, PMID 18238778, PMID 16460752, PMID 24549054, PMID 7772607, PMID 14702039, PMID 17974005